Naphthalene degradation in Ligilactobacillus animalis
Subsystem of Lactobacillus animalis strain 381-IL-28 (Tjmoutinho/Lactobacillus), a genome-scale metabolic model of Ligilactobacillus animalis. It holds 7 reactions and 6 genes.
The model file names no subsystems; reactions are grouped by the subsystem or pathway that their identifiers have in BiGG, VMH, KEGG or MetaCyc, so a group may be only a fragment of its pathway.

reaction | equation | compartment | EC | gene rule | PMID
rxn04723 | H2O + NAD + 3-Methylsalicylaldehyde ⇌ NADH + 2 H+ + 3-Methylsalicylate | cytosol | 1.2.1.- | 1605_._9_._peg_._1053 | -
(2-naphthyl)methanol:NAD+ oxidoreductase | NAD + (2-Naphthyl)methanol ⇌ NADH + H+ + 2-Naphthaldehyde | cytosol | 1.1.1.1 | 1605_._9_._peg_._1209 or 1605_._9_._peg_._1333 or 1605_._9_._peg_._1334 or 1605_._9_._peg_._1358 or 1605_._9_._peg_._512 | -
rxn04737 | H2O + NAD + 2-Naphthaldehyde ⇌ NADH + 2 H+ + 2-Naphthoic acid | cytosol | 1.2.1.- | 1605_._9_._peg_._1053 | -
salicylaldehyde:NAD+ oxidoreductase | H2O + NAD + Salicylaldehyde ⇌ NADH + 2 H+ + SALC | cytosol | 1.2.1.-, 1.2.1.65 | 1605_._9_._peg_._1053 | -
1-hydroxymethylnaphthalene:NAD+ oxidoreductase | NAD + 1-Naphthalenemethanol ⇌ NADH + H+ + 1-Naphthaldehyde | cytosol | 1.1.1.1 | 1605_._9_._peg_._1209 or 1605_._9_._peg_._1333 or 1605_._9_._peg_._1334 or 1605_._9_._peg_._1358 or 1605_._9_._peg_._512 | -
rxn04727 | H2O + NAD + 1-Naphthaldehyde ⇌ NADH + 2 H+ + 1-Naphthoic acid | cytosol | 1.2.1.- | 1605_._9_._peg_._1053 | -
rxn04744 | H2O + NAD + 4-Hydroxymethylsalicylaldehyde ⇌ NADH + 2 H+ + 4-Hydroxymethylsalicylate | cytosol | 1.2.1.- | 1605_._9_._peg_._1053 | -